Pathway: Tryptophan metabolism - Listeria monocytogenes SLCC7179 (serotype 3a)
KEGG pathway lmos00380
Organism: Listeria monocytogenes SLCC7179 (serotype 3a) (Prokaryotes > Bacteria > Bacilli > Listeria)
Derived from the reference map by orthology, which does not show that the pathway is active here.
Class: Metabolism > Amino acid metabolism

Reactions:
- 3-Hydroxyanthranilate => Cinnavalininate. 2 3-Hydroxyanthranilate + 4 Oxygen <=> Cinnavalininate + 2 Superoxide + 2 Hydrogen peroxide + 2 H+ (R02670, EC 1.11.1.6). Catalysed by catalase: kat (LMOSLCC7179_2756).
- (Indol-3-yl)acetamide => Indole-3-acetate. (Indol-3-yl)acetamide + H2O <=> Indole-3-acetate + Ammonia (R03096, EC 3.5.1.4). Catalysed by amidase: LMOSLCC7179_0825, LMOSLCC7179_2573.
- 2-Oxoadipate => Glutaryl-CoA. 2-Oxoadipate + CoA + NAD+ <=> Glutaryl-CoA + CO2 + NADH + H+ (R01933, EC 1.2.1.-). Catalysed by dihydrolipoyl dehydrogenase: pdhD (LMOSLCC7179_1036), LMOSLCC7179_1341.
- Acetoacetyl-CoA => Acetyl-CoA. 2 Acetyl-CoA <=> CoA + Acetoacetyl-CoA (R00238, EC 2.3.1.9). Catalysed by acetyl-CoA C-acetyltransferase: LMOSLCC7179_1386.
